A KEGG organism pathway
Organism: Aminobacterium colombiense (Prokaryotes > Bacteria > Synergistota > Aminobacterium) (part 1 of 2)
The steps and any description are KEGG's general ones. This genome's genes are matched to them by orthology.

## Reaction sequence 1
1. L-Aspartate <=> 4-Phospho-L-aspartate. ATP + L-Aspartate <=> ADP + 4-Phospho-L-aspartate (R00480, EC 2.7.2.4). Catalysed by aspartate kinase: Amico_0014.
2. 4-Phospho-L-aspartate <=> L-Aspartate 4-semialdehyde. L-Aspartate 4-semialdehyde + Orthophosphate + NADP+ <=> 4-Phospho-L-aspartate + NADPH + H+ (R02291, EC 1.2.1.11). Catalysed by aspartate-semialdehyde dehydrogenase: Amico_0010.
3. L-Aspartate 4-semialdehyde <=> L-Homoserine. L-Homoserine + NAD+ <=> L-Aspartate 4-semialdehyde + NADH + H+ (R01773, EC 1.1.1.3). Catalysed by homoserine dehydrogenase: Amico_0287, Amico_0491, Amico_0519, Amico_1642. Alternatively: L-Homoserine + NADP+ <=> L-Aspartate 4-semialdehyde + NADPH + H+ (R01775, EC 1.1.1.3). Catalysed by homoserine dehydrogenase: Amico_0287, Amico_0491, Amico_0519, Amico_1642.
4. L-Homoserine <=> O-Phospho-L-homoserine. ATP + L-Homoserine <=> ADP + O-Phospho-L-homoserine (R01771, EC 2.7.1.39). Catalysed by homoserine kinase: Amico_0573.
5. O-Phospho-L-homoserine <=> L-Threonine. O-Phospho-L-homoserine + H2O <=> L-Threonine + Orthophosphate (R01466, EC 4.2.3.1). Catalysed by threonine synthase: Amico_0071, Amico_0072, Amico_0572.

## Reaction sequence 2
1. 3-Methyl-2-oxobutanoic acid + Acetyl-CoA <=> alpha-Isopropylmalate. alpha-Isopropylmalate + CoA <=> Acetyl-CoA + 3-Methyl-2-oxobutanoic acid + H2O (R01213, EC 2.3.3.13). Catalysed by 2-isopropylmalate synthase: Amico_0101.
2. alpha-Isopropylmalate <=> (2R,3S)-3-Isopropylmalate. alpha-Isopropylmalate <=> 2-Isopropylmaleate + H2O (R03968, EC 4.2.1.33). Catalysed by 3-isopropylmalate/(R)-2-methylmalate dehydratase large subunit: Amico_0100, Amico_1704; 3-isopropylmalate/(R)-2-methylmalate dehydratase small subunit: Amico_0099, Amico_1703. Then: (2R,3S)-3-Isopropylmalate <=> 2-Isopropylmaleate + H2O (R04001, EC 4.2.1.33). Catalysed by 3-isopropylmalate/(R)-2-methylmalate dehydratase large subunit: Amico_0100, Amico_1704; 3-isopropylmalate/(R)-2-methylmalate dehydratase small subunit: Amico_0099, Amico_1703.
3. (2R,3S)-3-Isopropylmalate => 4-Methyl-2-oxopentanoate. (2R,3S)-3-Isopropylmalate + NAD+ <=> (2S)-2-Isopropyl-3-oxosuccinate + NADH + H+ (R04426, EC 1.1.1.85). Catalysed by 3-isopropylmalate dehydrogenase: Amico_0098. Then: 4-Methyl-2-oxopentanoate + CO2 <=> (2S)-2-Isopropyl-3-oxosuccinate (R01652). Non-enzymatic.

## Reaction sequence 3
1. L-Serine <=> O-Acetyl-L-serine. L-Serine + Acetyl-CoA <=> O-Acetyl-L-serine + CoA (R00586, EC 2.3.1.30). Catalysed by serine O-acetyltransferase: Amico_0097.
2. O-Acetyl-L-serine + Hydrogen sulfide <=> L-Cysteine. O-Acetyl-L-serine + Hydrogen sulfide <=> L-Cysteine + Acetate (R00897, EC 2.5.1.47). Catalysed by cysteine synthase: Amico_0096, Amico_0198.

## Reaction sequence 4 (genes listed for only part of it)
1. 5-Phospho-alpha-D-ribose 1-diphosphate <=> 1-(5-Phospho-D-ribosyl)-ATP. 1-(5-Phospho-D-ribosyl)-ATP + Diphosphate <=> ATP + 5-Phospho-alpha-D-ribose 1-diphosphate (R01071, EC 2.4.2.17). Catalysed by ATP phosphoribosyltransferase: Amico_0682; ATP phosphoribosyltransferase regulatory subunit: Amico_0683.
2. 1-(5-Phospho-D-ribosyl)-ATP <=> Phosphoribosyl-AMP. 1-(5-Phospho-D-ribosyl)-ATP + H2O <=> Phosphoribosyl-AMP + Diphosphate (R04035, EC 3.6.1.31). Catalysed by phosphoribosyl-AMP cyclohydrolase / phosphoribosyl-ATP pyrophosphohydrolase: Amico_0677.
3. Phosphoribosyl-AMP <=> 5-(5-Phospho-D-ribosylaminoformimino)-1-(5-phosphoribosyl)-imidazole-4-carboxamide. Phosphoribosyl-AMP + H2O <=> 5-(5-Phospho-D-ribosylaminoformimino)-1-(5-phosphoribosyl)-imidazole-4-carboxamide (R04037, EC 3.5.4.19). Catalysed by phosphoribosyl-AMP cyclohydrolase / phosphoribosyl-ATP pyrophosphohydrolase: Amico_0677.
4. 5-(5-Phospho-D-ribosylaminoformimino)-1-(5-phosphoribosyl)-imidazole-4-carboxamide <=> N-(5'-Phospho-D-1'-ribulosylformimino)-5-amino-1-(5''-phospho-D-ribosyl)-4-imidazolecarboxamide (R04640, EC 5.3.1.16). Catalysed by phosphoribosylformimino-5-aminoimidazole carboxamide ribotide isomerase: Amico_0679.
5. N-(5'-Phospho-D-1'-ribulosylformimino)-5-amino-1-(5''-phospho-D-ribosyl)-4-imidazolecarboxamide <=> D-erythro-1-(Imidazol-4-yl)glycerol 3-phosphate. N-(5'-Phospho-D-1'-ribulosylformimino)-5-amino-1-(5''-phospho-D-ribosyl)-4-imidazolecarboxamide + L-Glutamine <=> D-erythro-1-(Imidazol-4-yl)glycerol 3-phosphate + 1-(5'-Phosphoribosyl)-5-amino-4-imidazolecarboxamide + L-Glutamate (R04558, EC 4.3.2.10). Catalysed by imidazole glycerol-phosphate synthase subunit HisF: Amico_0678; imidazole glycerol-phosphate synthase subunit HisH: Amico_0680.
6. D-erythro-1-(Imidazol-4-yl)glycerol 3-phosphate <=> 3-(Imidazol-4-yl)-2-oxopropyl phosphate. D-erythro-1-(Imidazol-4-yl)glycerol 3-phosphate <=> 3-(Imidazol-4-yl)-2-oxopropyl phosphate + H2O (R03457, EC 4.2.1.19). Catalysed by imidazoleglycerol-phosphate dehydratase: Amico_0681.
7. 3-(Imidazol-4-yl)-2-oxopropyl phosphate <=> L-Histidinol phosphate. L-Histidinol phosphate + 2-Oxoglutarate <=> 3-(Imidazol-4-yl)-2-oxopropyl phosphate + L-Glutamate (R03243, EC 2.6.1.9). Catalysed by histidinol-phosphate aminotransferase: Amico_1039, Amico_1227.
8. L-Histidinol phosphate <=> L-Histidinol. Reaction R03013. No gene is listed for this step.
9. L-Histidinol <=> L-Histidinal. L-Histidinol + NAD+ <=> L-Histidinal + NADH + H+ (R03012, EC 1.1.1.23). Catalysed by histidinol dehydrogenase: Amico_0684.
10. L-Histidinal <=> L-Histidine. L-Histidinal + H2O + NAD+ <=> L-Histidine + NADH + H+ (R01163, EC 1.1.1.23). Catalysed by histidinol dehydrogenase: Amico_0684.

## Reaction sequence 5 (genes listed for only part of it)
1. GTP <=> 2,5-Diamino-6-(5-phospho-D-ribosylamino)pyrimidin-4(3H)-one. GTP + 4 H2O <=> Formate + 2,5-Diamino-6-(5-phospho-D-ribosylamino)pyrimidin-4(3H)-one + 2 Orthophosphate (R00425, EC 3.5.4.25). Catalysed by 3,4-dihydroxy 2-butanone 4-phosphate synthase / GTP cyclohydrolase II: Amico_0998.
2. 2,5-Diamino-6-(5-phospho-D-ribosylamino)pyrimidin-4(3H)-one <=> 5-Amino-6-(5'-phosphoribosylamino)uracil. 2,5-Diamino-6-(5-phospho-D-ribosylamino)pyrimidin-4(3H)-one + H2O <=> 5-Amino-6-(5'-phosphoribosylamino)uracil + Ammonia (R03459, EC 3.5.4.26). Catalysed by diaminohydroxyphosphoribosylaminopyrimidine deaminase / 5-amino-6-(5-phosphoribosylamino)uracil reductase: Amico_1000.
3. 5-Amino-6-(5'-phosphoribosylamino)uracil <=> 5-Amino-6-(5'-phospho-D-ribitylamino)uracil. 5-Amino-6-(5'-phospho-D-ribitylamino)uracil + NADP+ <=> 5-Amino-6-(5'-phosphoribosylamino)uracil + NADPH + H+ (R03458, EC 1.1.1.193). Catalysed by diaminohydroxyphosphoribosylaminopyrimidine deaminase / 5-amino-6-(5-phosphoribosylamino)uracil reductase: Amico_1000.
4. 5-Amino-6-(5'-phospho-D-ribitylamino)uracil <=> 5-Amino-6-(1-D-ribitylamino)uracil. Reaction R07280. No gene is listed for this step.
5. New starting compound: D-Ribulose 5-phosphate <=> L-3,4-Dihydroxybutan-2-one 4-phosphate. D-Ribulose 5-phosphate <=> L-3,4-Dihydroxybutan-2-one 4-phosphate + Formate (R07281, EC 4.1.99.12). Catalysed by 3,4-dihydroxy 2-butanone 4-phosphate synthase / GTP cyclohydrolase II: Amico_0998.
6. 5-Amino-6-(1-D-ribitylamino)uracil + L-3,4-Dihydroxybutan-2-one 4-phosphate <=> 6,7-Dimethyl-8-(D-ribityl)lumazine. 5-Amino-6-(1-D-ribitylamino)uracil + L-3,4-Dihydroxybutan-2-one 4-phosphate <=> 6,7-Dimethyl-8-(D-ribityl)lumazine + 2 H2O + Orthophosphate (R04457, EC 2.5.1.78). Catalysed by 6,7-dimethyl-8-ribityllumazine synthase: Amico_0997.
7. 6,7-Dimethyl-8-(D-ribityl)lumazine <=> Riboflavin. 2 6,7-Dimethyl-8-(D-ribityl)lumazine <=> Riboflavin + 5-Amino-6-(1-D-ribitylamino)uracil (R00066, EC 2.5.1.9). Catalysed by riboflavin synthase: Amico_0999.
8. Riboflavin <=> FMN. ATP + Riboflavin <=> ADP + FMN (R00549, EC 2.7.1.26). Catalysed by riboflavin kinase / FMN adenylyltransferase: Amico_0967.
9. FMN <=> FAD. ATP + FMN <=> Diphosphate + FAD (R00161, EC 2.7.7.2). Catalysed by riboflavin kinase / FMN adenylyltransferase: Amico_0967.

## Reaction sequence 6 (genes listed for only part of it)
1. D-Glyceraldehyde 3-phosphate + Pyruvate <=> 1-Deoxy-D-xylulose 5-phosphate. Pyruvate + D-Glyceraldehyde 3-phosphate <=> 1-Deoxy-D-xylulose 5-phosphate + CO2 (R05636, EC 2.2.1.7). Catalysed by 1-deoxy-D-xylulose-5-phosphate synthase: Amico_0850.
2. 1-Deoxy-D-xylulose 5-phosphate <=> 2-C-Methyl-D-erythritol 4-phosphate. 2-C-Methyl-D-erythritol 4-phosphate + NADP+ <=> 1-Deoxy-D-xylulose 5-phosphate + NADPH + H+ (R05688, EC 1.1.1.267). Catalysed by 1-deoxy-D-xylulose-5-phosphate reductoisomerase: Amico_0873.
3. 2-C-Methyl-D-erythritol 4-phosphate <=> 4-(Cytidine 5'-diphospho)-2-C-methyl-D-erythritol. 2-C-Methyl-D-erythritol 4-phosphate + CTP <=> 4-(Cytidine 5'-diphospho)-2-C-methyl-D-erythritol + Diphosphate (R05633, EC 2.7.7.60). Catalysed by 2-C-methyl-D-erythritol 4-phosphate cytidylyltransferase / 2-C-methyl-D-erythritol 2,4-cyclodiphosphate synthase: Amico_0979.
4. 4-(Cytidine 5'-diphospho)-2-C-methyl-D-erythritol <=> 2-Phospho-4-(cytidine 5'-diphospho)-2-C-methyl-D-erythritol. 4-(Cytidine 5'-diphospho)-2-C-methyl-D-erythritol + ATP <=> 2-Phospho-4-(cytidine 5'-diphospho)-2-C-methyl-D-erythritol + ADP (R05634, EC 2.7.1.148). Catalysed by 4-diphosphocytidyl-2-C-methyl-D-erythritol kinase: Amico_1154.
5. 2-Phospho-4-(cytidine 5'-diphospho)-2-C-methyl-D-erythritol <=> 2-C-Methyl-D-erythritol 2,4-cyclodiphosphate. 2-Phospho-4-(cytidine 5'-diphospho)-2-C-methyl-D-erythritol <=> 2-C-Methyl-D-erythritol 2,4-cyclodiphosphate + CMP (R05637, EC 4.6.1.12). Catalysed by 2-C-methyl-D-erythritol 4-phosphate cytidylyltransferase / 2-C-methyl-D-erythritol 2,4-cyclodiphosphate synthase: Amico_0979.
6. 2-C-Methyl-D-erythritol 2,4-cyclodiphosphate <=> 1-Hydroxy-2-methyl-2-butenyl 4-diphosphate. 2-C-Methyl-D-erythritol 2,4-cyclodiphosphate + 2 Reduced ferredoxin <=> 1-Hydroxy-2-methyl-2-butenyl 4-diphosphate + H2O + 2 Oxidized ferredoxin (R08689, EC 1.17.7.1). Catalysed by (E)-4-hydroxy-3-methylbut-2-enyl-diphosphate synthase: Amico_0871. Alternatively: 1-Hydroxy-2-methyl-2-butenyl 4-diphosphate + H2O + Oxidized flavodoxin <=> 2-C-Methyl-D-erythritol 2,4-cyclodiphosphate + Reduced flavodoxin (R10859, EC 1.17.7.3). Catalysed by (E)-4-hydroxy-3-methylbut-2-enyl-diphosphate synthase: Amico_0871.
7. 1-Hydroxy-2-methyl-2-butenyl 4-diphosphate <=> Isopentenyl diphosphate. 1-Hydroxy-2-methyl-2-butenyl 4-diphosphate + 2 Reduced ferredoxin + 2 H+ <=> Isopentenyl diphosphate + 2 Oxidized ferredoxin + H2O (R05884, EC 1.17.7.4). Catalysed by 4-hydroxy-3-methylbut-2-en-1-yl diphosphate reductase: Amico_1024.
8. Isopentenyl diphosphate <=> Dimethylallyl diphosphate. Reaction R01123. No gene is listed for this step.

## Reaction sequence 7 (genes listed for only part of it)
1. L-Aspartate <=> 4-Phospho-L-aspartate. Reaction R00480 (Amico_0014), as in step 1 of reaction sequence 1.
2. 4-Phospho-L-aspartate <=> L-Aspartate 4-semialdehyde. Reaction R02291 (Amico_0010), as in step 2 of reaction sequence 1.
3. L-Aspartate 4-semialdehyde <=> (2S,4S)-4-Hydroxy-2,3,4,5-tetrahydrodipicolinate. L-Aspartate 4-semialdehyde + Pyruvate <=> (2S,4S)-4-Hydroxy-2,3,4,5-tetrahydrodipicolinate + H2O (R10147, EC 4.3.3.7). Catalysed by 4-hydroxy-tetrahydrodipicolinate synthase: Amico_0011, Amico_1768.
4. (2S,4S)-4-Hydroxy-2,3,4,5-tetrahydrodipicolinate <=> 2,3,4,5-Tetrahydrodipicolinate. 2,3,4,5-Tetrahydrodipicolinate + NAD+ + H2O <=> (2S,4S)-4-Hydroxy-2,3,4,5-tetrahydrodipicolinate + NADH + H+ (R04198, EC 1.17.1.8). Catalysed by 4-hydroxy-tetrahydrodipicolinate reductase: Amico_0012. Alternatively: 2,3,4,5-Tetrahydrodipicolinate + NADP+ + H2O <=> (2S,4S)-4-Hydroxy-2,3,4,5-tetrahydrodipicolinate + NADPH + H+ (R04199, EC 1.17.1.8). Catalysed by 4-hydroxy-tetrahydrodipicolinate reductase: Amico_0012.
5. 2,3,4,5-Tetrahydrodipicolinate <=> LL-2,6-Diaminoheptanedioate. Reaction R07613. No gene is listed for this step.
6. LL-2,6-Diaminoheptanedioate <=> meso-2,6-Diaminoheptanedioate (R02735, EC 5.1.1.7). Catalysed by diaminopimelate epimerase: Amico_0230.
7. meso-2,6-Diaminoheptanedioate <=> L-Lysine. meso-2,6-Diaminoheptanedioate <=> L-Lysine + CO2 (R00451, EC 4.1.1.20). Catalysed by diaminopimelate decarboxylase: Amico_0228.

## Reaction sequence 8 (genes listed for only part of it)
1. L-Valine <=> 3-Methyl-2-oxobutanoic acid. L-Valine + 2-Oxoglutarate <=> 3-Methyl-2-oxobutanoic acid + L-Glutamate (R01214, EC 2.6.1.42). Catalysed by branched-chain amino acid aminotransferase: Amico_1844.
2. 3-Methyl-2-oxobutanoic acid <=> 2-Dehydropantoate. 5,10-Methylenetetrahydrofolate + 3-Methyl-2-oxobutanoic acid + H2O <=> Tetrahydrofolate + 2-Dehydropantoate (R01226, EC 2.1.2.11). Catalysed by 3-methyl-2-oxobutanoate hydroxymethyltransferase: Amico_0086, Amico_1604.
3. 2-Dehydropantoate <=> (R)-Pantoate. (R)-Pantoate + NADP+ <=> 2-Dehydropantoate + NADPH + H+ (R02472, EC 1.1.1.169). Catalysed by 2-dehydropantoate 2-reductase: Amico_0045, Amico_0087.
4. New starting compound: L-Aspartate <=> beta-Alanine. Reaction R00489. No gene is listed for this step.
5. (R)-Pantoate + beta-Alanine <=> Pantothenate. ATP + (R)-Pantoate + beta-Alanine <=> AMP + Diphosphate + Pantothenate (R02473, EC 6.3.2.1). Catalysed by pantoate--beta-alanine ligase: Amico_0009.

## Reaction sequence 9 (genes listed for only part of it)
1. Ammonia <=> L-Glutamine. ATP + L-Glutamate + Ammonia <=> ADP + Orthophosphate + L-Glutamine (R00253, EC 6.3.1.2). Catalysed by glutamine synthetase: Amico_1415.
2. L-Glutamine <=> Carbamoyl phosphate. Reaction R00575. No gene is listed for this step.
3. Carbamoyl phosphate <=> L-Citrulline. Carbamoyl phosphate + L-Ornithine <=> Orthophosphate + L-Citrulline (R01398, EC 2.1.3.3). Catalysed by ornithine carbamoyltransferase: Amico_0870.
4. L-Citrulline <=> N-(L-Arginino)succinate. ATP + L-Citrulline + L-Aspartate <=> AMP + Diphosphate + N-(L-Arginino)succinate (R01954, EC 6.3.4.5). Catalysed by argininosuccinate synthase: Amico_1174.
5. N-(L-Arginino)succinate <=> L-Arginine. N-(L-Arginino)succinate <=> Fumarate + L-Arginine (R01086, EC 4.3.2.1). Catalysed by argininosuccinate lyase: Amico_1512.
6. L-Arginine <=> CO2 + Ammonia. Reaction R13308. No gene is listed for this step.

## Reaction sequence 10
1. Dimethylallyl diphosphate + Isopentenyl diphosphate <=> Geranyl diphosphate. Dimethylallyl diphosphate + Isopentenyl diphosphate <=> Diphosphate + Geranyl diphosphate (R01658, EC 2.5.1.1). Catalysed by geranylgeranyl diphosphate synthase, type II: Amico_0851.
2. Geranyl diphosphate + Isopentenyl diphosphate <=> trans,trans-Farnesyl diphosphate. Geranyl diphosphate + Isopentenyl diphosphate <=> Diphosphate + trans,trans-Farnesyl diphosphate (R02003, EC 2.5.1.10). Catalysed by geranylgeranyl diphosphate synthase, type II: Amico_0851.
3. trans,trans-Farnesyl diphosphate + Isopentenyl diphosphate <=> Geranylgeranyl diphosphate. trans,trans-Farnesyl diphosphate + Isopentenyl diphosphate <=> Diphosphate + Geranylgeranyl diphosphate (R02061, EC 2.5.1.29). Catalysed by geranylgeranyl diphosphate synthase, type II: Amico_0851.

## Reaction sequence 11 (genes listed for only part of it)
1. D-Glucose 1-phosphate <=> dTDP-glucose. dTTP + D-Glucose 1-phosphate <=> Diphosphate + dTDP-glucose (R02328, EC 2.7.7.24). Catalysed by glucose-1-phosphate thymidylyltransferase: Amico_1734.
2. dTDP-glucose <=> dTDP-4-oxo-6-deoxy-D-glucose. dTDP-glucose <=> dTDP-4-oxo-6-deoxy-D-glucose + H2O (R06513, EC 4.2.1.46). Catalysed by dTDP-glucose 4,6-dehydratase: Amico_1731.
3. dTDP-4-oxo-6-deoxy-D-glucose <=> dTDP-4-dehydro-beta-L-rhamnose. Reaction R06514. No gene is listed for this step.
4. dTDP-4-dehydro-beta-L-rhamnose <=> dTDP-L-rhamnose. dTDP-L-rhamnose + NADP+ <=> dTDP-4-dehydro-beta-L-rhamnose + NADPH + H+ (R02777, EC 1.1.1.133). Catalysed by dTDP-4-dehydrorhamnose reductase: Amico_1784.

## Further reactions
* Acetyl-CoA <=> Acetoacetyl-CoA. 2 Acetyl-CoA <=> CoA + Acetoacetyl-CoA (R00238, EC 2.3.1.9). Catalysed by acetyl-CoA C-acetyltransferase: Amico_1210.
* (5S,6S)-6-Amino-5-hydroxycyclohexa-1,3-diene-1-carboxylate <=> (1R,6S)-6-Amino-5-oxocyclohex-2-ene-1-carboxylate (R09707, EC 5.3.3.17). Catalysed by trans-2,3-dihydro-3-hydroxyanthranilate isomerase: Amico_0068.
* (S)-3-Methyl-2-oxopentanoic acid <=> L-Isoleucine. L-Isoleucine + 2-Oxoglutarate <=> (S)-3-Methyl-2-oxopentanoic acid + L-Glutamate (R02199, EC 2.6.1.42). Catalysed by branched-chain amino acid aminotransferase: Amico_1844.
* Uroporphyrinogen III <=> Coproporphyrinogen III. Uroporphyrinogen III <=> Coproporphyrinogen III + 4 CO2 (R03197, EC 4.1.1.37). Catalysed by uroporphyrinogen decarboxylase: Amico_0456, Amico_1653.
* 2-Phosphoglycolate <=> Glycolate. 2-Phosphoglycolate + H2O <=> Glycolate + Orthophosphate (R01334, EC 3.1.3.18). Catalysed by phosphoglycolate phosphatase: Amico_1641.
* Glyoxylate + L-Glutamate <=> 2-Oxoglutarate + Glycine. Glycine + 2-Oxoglutarate <=> Glyoxylate + L-Glutamate (R00372, EC 2.6.1.-). Catalysed by 2-aminoadipate transaminase: Amico_0073, Amico_0227, Amico_0364.
* Glycine <=> L-Serine. 5,10-Methylenetetrahydrofolate + Glycine + H2O <=> Tetrahydrofolate + L-Serine (R00945, EC 2.1.2.1). Catalysed by glycine hydroxymethyltransferase: Amico_0197, Amico_1785, Amico_1900.
* Hydroxypyruvate <=> D-Glycerate. D-Glycerate + NAD+ <=> Hydroxypyruvate + NADH + H+ (R01388, EC 1.1.1.26). Catalysed by glyoxylate reductase: Amico_1184.
* Glycine <=> Ammonia. Glycine + Tetrahydrofolate + NAD+ <=> 5,10-Methylenetetrahydrofolate + Ammonia + CO2 + NADH + H+ (R01221, EC 1.4.1.27). Catalysed by glycine cleavage system P protein (glycine dehydrogenase) subunit 1: Amico_1581, Amico_1757; glycine cleavage system P protein (glycine dehydrogenase) subunit 2: Amico_1582, Amico_1756; dihydrolipoyl dehydrogenase: Amico_1583, Amico_1584; glycine cleavage system T protein (aminomethyltransferase): Amico_1579; glycine cleavage system H protein: Amico_1580.
* D-Mannose 6-phosphate <=> D-Mannose 1-phosphate (R01818, EC 5.4.2.8). Catalysed by phosphomannomutase / phosphoglucomutase: Amico_0419.
* Anthraniloyl-CoA <=> 2-Methylquinolin-4-ol. Anthraniloyl-CoA + 2 Malonyl-CoA <=> 2-Methylquinolin-4-ol + 3 CO2 + 3 CoA (R12049, EC 2.3.1.-). Catalysed by acyl carrier protein: Amico_1062.
* Indoleglycerol phosphate <=> Indole. Indoleglycerol phosphate <=> Indole + D-Glyceraldehyde 3-phosphate (R02340, EC 4.2.1.20). Catalysed by tryptophan synthase beta chain: Amico_0526.
* L-Methionine <=> S-Adenosyl-L-methionine. Orthophosphate + Diphosphate + S-Adenosyl-L-methionine <=> ATP + L-Methionine + H2O (R00177, EC 2.5.1.6). Catalysed by S-adenosylmethionine synthetase: Amico_0147.
* ADP-glucose <=> Amylose. ADP-glucose + Amylose <=> ADP + Amylose (R02421, EC 2.4.1.21). Catalysed by starch synthase: Amico_0232.
* Amylose <=> Starch (R02110, EC 2.4.1.18). Catalysed by 1,4-alpha-glucan branching enzyme: Amico_0235.
* Indoleglycerol phosphate <=> L-Tryptophan. L-Serine + Indoleglycerol phosphate <=> L-Tryptophan + D-Glyceraldehyde 3-phosphate + H2O (R02722, EC 4.2.1.20). Catalysed by tryptophan synthase beta chain: Amico_0526.
* Phenylpyruvate <=> L-Phenylalanine. L-Phenylalanine + 2-Oxoglutarate <=> Phenylpyruvate + L-Glutamate (R00694, EC 2.6.1.1, 2.6.1.9). Catalysed by aspartate aminotransferase: Amico_0142, Amico_0368, Amico_0518, Amico_1183, Amico_1603; histidinol-phosphate aminotransferase: Amico_1039, Amico_1227.
* L-Ornithine <=> D-Ornithine (R00672, EC 5.1.1.12). Catalysed by ornithine racemase: Amico_0736.
* trans,trans-Farnesyl diphosphate <=> di-trans,poly-cis-Undecaprenyl diphosphate. trans,trans-Farnesyl diphosphate + 8 Isopentenyl diphosphate <=> di-trans,poly-cis-Undecaprenyl diphosphate + 8 Diphosphate (R06447, EC 2.5.1.31). Catalysed by undecaprenyl diphosphate synthase: Amico_0875.
* Acyl-carrier protein + Malonyl-CoA <=> Malonyl-[acyl-carrier protein]. Malonyl-CoA + Acyl-carrier protein <=> CoA + Malonyl-[acyl-carrier protein] (R01626, EC 2.3.1.39). Catalysed by [acyl-carrier-protein] S-malonyltransferase: Amico_1064.
* Malonyl-CoA <=> Dodecanoyl-[acyl-carrier protein]. Malonyl-CoA + Acetyl-CoA <=> Dodecanoyl-[acyl-carrier protein] (R11671). Catalysed by 3-oxoacyl-[acyl-carrier protein] reductase: Amico_1063, Amico_1881; [acyl-carrier-protein] S-malonyltransferase: Amico_1064.
* L-Aspartate <=> Oxaloacetate. L-Aspartate + 2-Oxoglutarate <=> Oxaloacetate + L-Glutamate (R00355, EC 2.6.1.1). Catalysed by aspartate aminotransferase: Amico_0142, Amico_0368, Amico_0518, Amico_1183, Amico_1603.
* Oxaloacetate <=> Phosphoenolpyruvate. ATP + Oxaloacetate <=> ADP + Phosphoenolpyruvate + CO2 (R00341, EC 4.1.1.49). Catalysed by phosphoenolpyruvate carboxykinase (ATP): Amico_1563.
* Pyruvate <=> Phosphoenolpyruvate. ATP + Pyruvate + H2O <=> AMP + Phosphoenolpyruvate + Orthophosphate (R00199, EC 2.7.9.2). Catalysed by pyruvate, water dikinase: Amico_0764.

This pathway is Biosynthesis of secondary metabolites - Aminobacterium colombiense.
KEGG pathway aco01110
Class: Pathway map
